Purine catabolism in Pseudomonas stutzeri KOS6
Subsystem of AGORA2 Pseudomonas stutzeri KOS6, a genome-scale metabolic model of Pseudomonas stutzeri KOS6, version 2.01. It holds 8 reactions and 12 genes.
Reactions are grouped by the subsystem they have in other AGORA2 strains.

1. 5aizc decarboxylase (5AIZCDC), EC 4.1.1.21
   5-amino-1-(5-phospho-D-ribosyl)imidazole-4-carboxylate + proton => 5-amino-1-(5-phospho-D-ribosyl)imidazole + Carbon dioxide  (cytoplasm)
   Genes: (B597_RS34435 and B597_RS34430) or B597_RS34435 or B597_RS34430

2. Adenosine Deaminase (ADA), EC 3.5.4.4
   Adenosine + Water + proton => Inosine + Ammonium  (cytoplasm)
   Genes: B597_RS29575

3. adenosine hydrolase (ADNUC), EC 3.2.2.8
   Adenosine + Water => Adenine + D-ribose  (cytoplasm)

4. Allantoate amidinohydrolase (ALLTAH), EC 3.5.3.4
   allantoate + Water <=> (-)-Ureidoglycolate + Urea  (cytoplasm)
   Genes: B597_RS27890

5. Guanine Deaminase (GUAD), EC 3.5.4.3
   Guanine + Water + proton => Ammonium + Xanthine  (cytoplasm)
   Genes: B597_RS27855 or B597_RS27825

6. xanthine phosphoribosyltransferase (XPPT), EC 2.4.2.22, 2.4.2.8
   5-Phospho-alpha-D-ribose 1-diphosphate + Xanthine => Diphosphate + Xanthosine 5-phosphate  (cytoplasm)
   Genes: B597_RS28280 or B597_RS35655

7. Xanthine:NAD+ Oxidoreductase (r0502), EC 1.17.1.4
   Water + Nicotinamide adenine dinucleotide + Xanthine => proton + Nicotinamide adenine dinucleotide - reduced + Urate  (cytoplasm)
   Genes: B597_RS41185 or (B597_RS27845 and B597_RS27840 and B597_RS27840)

8. 5-Nucleotidase (IMP) (NTD11), EC 3.1.3.5, 3.1.3.99
   Water + IMP => Inosine + hydrogenphosphate  (cytoplasm)
   Genes: B597_RS33790

Genes: B597_RS34435, B597_RS34430, B597_RS29575, B597_RS27890, B597_RS27855, B597_RS27825, B597_RS33790, B597_RS28280, B597_RS35655, B597_RS41185, B597_RS27845, B597_RS27840